# De Novo Triacylglycerol Biosynthesis TG(15:0/20:3(5Z,8Z,11Z)/22:0) (SMP0089034, PW090053)

Organism: Rattus norvegicus
Category: Metabolic

## Description
A triglyceride (TG, triacylglycerol, TAG, or triacylglyceride) is an ester derived from glycerol and three fatty acids. Triglycerides are the main constituents of body fat in humans and other animals, as well as vegetable fat. They are also present in the blood to enable the bidirectional transference of adipose fat and blood glucose from the liver, and are a major component of human skin oils (Wikipedia). De novo biosynthesis of triglycerides is also known as the phosphatidic acid pathway, and it is mainly associated with the liver and adipose tissue. All membrane-localized enzymes are coloured dark green in the image. First, dihydroxyacetone phosphate (or glycerone phosphate) from glycolysis is used by the cytosolic enzyme glycerol-3-phosphate dehydrogenase [NAD(+)] to synthesize sn-glycerol 3-phosphate. Second, the mitochondrial outer membrane enzyme glycerol-3-phosphate acyltransferase esterifies an acyl-group to the sn-1 position of sn-glycerol 3-phosphate to form 1-acyl-sn-glycerol 3-phosphate (lysophosphatidic acid or LPA). The next three steps are localized to the endoplasmic reticulum membrane. The enzyme 1-acyl-sn-glycerol-3-phosphate acyltransferase converts LPA into phosphatidic acid (1,2-diacyl-sn-glycerol 3-phosphate) by esterifying an acyl-group to the sn-2 position of the glycerol backbone. Next, magnesium-dependent phosphatidate phosphatase catalyzes the conversion of phosphatidic acid into diacylglycerol. Last, the enzyme diacylglycerol O-acyltransferase synthesizes triacylglycerol from diacylglycerol and a fatty acyl-CoA.

## Proteins
Glycerol-3-phosphate dehydrogenase [NAD(+)] (Gpd1l, D3ZAP9); Glycerol-3-phosphate acyltransferase 2, mitochondrial (Gpat2, D3ZI76); 1-acylglycerol-3-phosphate O-acyltransferase 1; Lipin 2; Diacylglycerol O-acyltransferase 1 (Dgat1, Q9ERM3)

## Metabolites
Coenzyme A; DG(15:0/20:3(5Z,8Z,11Z)/0:0); Dihydroxyacetone phosphate; Docosanoyl-CoA; Glycerol 3-phosphate; Hydrogen Ion; LPA(15:0/0:0); Meadoyl-CoA; NAD; NADH; PA(15:0/20:3(5Z,8Z,11Z)); Pentadecanoyl-CoA; Phosphate; TG(15:0/20:3(5Z,8Z,11Z)/22:0); Water

## Reactions and transport
1. NADH + Dihydroxyacetone phosphate + Hydrogen Ion => NAD + Glycerol 3-phosphate; catalyst: Glycerol-3-phosphate dehydrogenase [NAD(+)], cytoplasmic (Gpd1l)
2. Pentadecanoyl-CoA + Glycerol 3-phosphate => Coenzyme A + LPA(15:0/0:0); catalyst: Glycerol-3-phosphate acyltransferase 2, mitochondrial (Gpat2)
3. Transport: LPA(15:0/0:0) [Mitochondrial Outer Membrane] => LPA(15:0/0:0) [Endoplasmic Reticulum Membrane]
4. LPA(15:0/0:0) + Meadoyl-CoA => Coenzyme A + PA(15:0/20:3(5Z,8Z,11Z)); catalyst: 1-acylglycerol-3-phosphate O-acyltransferase 1
5. Water + PA(15:0/20:3(5Z,8Z,11Z)) => DG(15:0/20:3(5Z,8Z,11Z)/0:0) + Phosphate; catalyst: Lipin 2
6. DG(15:0/20:3(5Z,8Z,11Z)/0:0) + Docosanoyl-CoA => Coenzyme A + TG(15:0/20:3(5Z,8Z,11Z)/22:0); catalyst: Diacylglycerol O-acyltransferase (Dgat1)

## Linked pathways
Glycolysis via Dihydroxyacetone phosphate